A KEGG organism pathway
Organism: Flavobacterium psychrophilum V4-24 (Prokaryotes > Bacteria > Bacteroidota > Flavobacterium)
The steps and any description are KEGG's general ones. This genome's genes are matched to them by orthology.
Only part of this genome's gene assignments is listed here.

Reactions:
- Chloroacetaldehyde => Chloroacetic acid. Chloroacetaldehyde + NAD+ + H2O <=> Chloroacetic acid + NADH + H+ (R05286, EC 1.2.1.3). Catalysed by aldehyde dehydrogenase (NAD+): IA04_04085.
- Chloroacetic acid => Glycolate. Chloroacetic acid + H2O <=> Glycolate + Hydrochloric acid (R05287, EC 3.8.1.2). Catalysed by 2-haloacid dehalogenase: IA04_06400.
- trans-3-Chloroallyl aldehyde => trans-3-Chloroacrylic acid. trans-3-Chloroallyl aldehyde + H2O <=> trans-3-Chloroacrylic acid + 2 H+ (R05237, EC 1.2.1.3). Catalysed by aldehyde dehydrogenase (NAD+): IA04_04085.
- cis-3-Chloroallyl aldehyde => cis-3-Chloroacrylic acid. cis-3-Chloroallyl aldehyde + H2O <=> cis-3-Chloroacrylic acid + 2 H+ (R05238, EC 1.2.1.3). Catalysed by aldehyde dehydrogenase (NAD+): IA04_04085.

Name of this pathway: Chloroalkane and chloroalkene degradation - Flavobacterium psychrophilum V4-24
KEGG pathway fpw00625
Class: Metabolism > Xenobiotics biodegradation and metabolism
